One subsystem of KBase model GCF_000012885.1, a genome-scale metabolic model of Syntrophotalea carbinolica DSM 2380: 61 reactions and 16 genes.
The model file names no subsystems; reactions are grouped by the subsystem or pathway that their identifiers have in BiGG, VMH, KEGG or MetaCyc, so a group may be only a fragment of its pathway.

- ATP + 1,2-Diacyl-sn-glycerol ditetradec-7-enoyl <-> ADP + 1,2-ditetradec-7-enoyl-sn-glycerol 3-phosphate in the cytosol. diacylglycerol kinase (n-C14:1) (EC 2.7.1.107), encoded by PCAR_RS07005.
- CTP + 1,2-ditetradec-7-enoyl-sn-glycerol 3-phosphate <-> PPi + H+ + CDP-1,2-ditetradec-7-enoylglycerol in the cytosol. CDP-diacylglycerol synthetase (n-C14:1) (EC 2.7.7.41), encoded by PCAR_RS10585 and PCAR_RS15075.
- Glycerol-3-phosphate + CDP-1,2-ditetradec-7-enoylglycerol <-> CMP + Phosphatidylglycerophosphate ditetradec-7-enoyl in the cytosol. Phosphatidylglycerol synthase (n-C14:1) (EC 2.7.8.5), encoded by PCAR_RS07370 and PCAR_RS15070.
- H2O + Phosphatidylglycerophosphate ditetradec-7-enoyl -> Phosphate + H+ + Phosphatidylglycerol ditetradec-7-enoyl in the cytosol. phosphatidylglycerol phosphate phosphatase (n-C14:1) (EC 3.1.3.27), encoded by PCAR_RS13135.
- L-Serine + CDP-1,2-ditetradec-7-enoylglycerol -> CMP + 2 H+ + phosphatidylserine ditetradec-7-enoyl in the cytosol. Phosphatidylserine syntase (n-C14:1) (EC 2.7.8.8), encoded by PCAR_RS15195.
- 2 H+ + phosphatidylserine ditetradec-7-enoyl <-> CO2 + phosphatidylethanolamine ditetradec-7-enoyl in the cytosol. Phosphatidylserine decarboxylase (n-C14:1) (EC 4.1.1.65), encoded by PCAR_RS10545.
- H2O + Glycerophosphoglycerol -> H+ + Glycerol-3-phosphate + Glycerol in the cytosol. Glycerophosphodiester phosphodiesterase (Glycerophosphoglycerol) (EC 3.1.4.46), encoded by PCAR_RS12730 and PCAR_RS10275.
- NADP + Glycerol-3-phosphate <-> NADPH + H+ + Glycerone-phosphate in the cytosol. sn-Glycerol-3-phosphate:NADP+ 2-oxidoreductase (EC 1.1.1.94), encoded by PCAR_RS00595.
- NAD + Glycerol-3-phosphate <-> NADH + H+ + Glycerone-phosphate in the cytosol. sn-Glycerol-3-phosphate:NAD+ 2-oxidoreductase (EC 1.1.1.8, 1.1.1.94), encoded by PCAR_RS00595.
- H+ + Glycerol-3-phosphate + Octadecanoyl-ACP -> ACP + 1-octadecanoyl-sn-glycerol 3-phosphate in the cytosol. glycerol-3-phosphate acyltransferase (C18:0) (EC 2.3.1.15), encoded by PCAR_RS08075 and PCAR_RS04005.
- 2 H+ + Octadecanoyl-ACP + 1-octadecanoyl-sn-glycerol 3-phosphate -> ACP + 1,2-dioctadecanoyl-sn-glycerol 3-phosphate in the cytosol. 1-octadecanoyl-sn-glycerol 3-phosphate O-acyltransferase (n-C18:0) (EC 2.3.1.51), encoded by PCAR_RS14490 and PCAR_RS03970 and PCAR_RS15080.
- CTP + 1,2-dioctadecanoyl-sn-glycerol 3-phosphate <-> PPi + H+ + CDP-1,2-dioctadecanoylglycerol in the cytosol. CDP-diacylglycerol synthetase (n-C18:0) (EC 2.7.7.41), encoded by PCAR_RS10585 and PCAR_RS15075.
- L-Serine + CDP-1,2-dioctadecanoylglycerol -> CMP + 2 H+ + phosphatidylserine dioctadecanoyl in the cytosol. Phosphatidylserine syntase (n-C18:0) (EC 2.7.8.8), encoded by PCAR_RS15195.
- 2 H+ + phosphatidylserine dioctadecanoyl <-> CO2 + phosphatidylethanolamine dioctadecanoyl in the cytosol. Phosphatidylserine decarboxylase (n-C18:0) (EC 4.1.1.65), encoded by PCAR_RS10545.
- Glycerol-3-phosphate + CDP-1,2-dioctadecanoylglycerol <-> CMP + Phosphatidylglycerophosphate dioctadecanoyl in the cytosol. Phosphatidylglycerol synthase (n-C18:0) (EC 2.7.8.5), encoded by PCAR_RS07370 and PCAR_RS15070.
- H2O + Phosphatidylglycerophosphate dioctadecanoyl -> Phosphate + H+ + Phosphatidylglycerol dioctadecanoyl in the cytosol. phosphatidylglycerol phosphate phosphatase (n-C18:0) (EC 3.1.3.27), encoded by PCAR_RS13135.
- ATP + 1,2-Diacyl-sn-glycerol dioctadecanoyl <-> ADP + 1,2-dioctadecanoyl-sn-glycerol 3-phosphate in the cytosol. diacylglycerol kinase (n-C18:0) (EC 2.7.1.107), encoded by PCAR_RS07005.
- Glycerol-3-phosphate + CDP-1,2-dihexadecanoylglycerol <-> CMP + Phosphatidylglycerophosphate dihexadecanoyl in the cytosol. Phosphatidylglycerol synthase (n-C16:0) (EC 2.7.8.5), encoded by PCAR_RS07370 and PCAR_RS15070.
- H2O + Phosphatidylglycerophosphate dihexadecanoyl -> Phosphate + H+ + Phosphatidylglycerol dihexadecanoyl in the cytosol. phosphatidylglycerol phosphate phosphatase (n-C16:0) (EC 3.1.3.27), encoded by PCAR_RS13135.
- Glycerol-3-phosphate + CDP-1,2-dioctadec-11-enoylglycerol <-> CMP + Phosphatidylglycerophosphate dioctadec-11-enoyl in the cytosol. Phosphatidylglycerol synthase (n-C18:1) (EC 2.7.8.5), encoded by PCAR_RS07370 and PCAR_RS15070.
- H2O + Phosphatidylglycerophosphate dioctadec-11-enoyl -> Phosphate + H+ + Phosphatidylglycerol dioctadec-11-enoyl in the cytosol. phosphatidylglycerol phosphate phosphatase (n-C18:1) (EC 3.1.3.27), encoded by PCAR_RS13135.
- Glycerol-3-phosphate + Dodecanoyl-ACP -> ACP + 1-dodecanoyl-sn-glycerol 3-phosphate in the cytosol. glycerol-3-phosphate acyltransferase (C12:0) (EC 2.3.1.15), encoded by PCAR_RS04005 and PCAR_RS08075.
- H+ + Dodecanoyl-ACP + 1-dodecanoyl-sn-glycerol 3-phosphate -> ACP + 1,2-didodecanoyl-sn-glycerol 3-phosphate in the cytosol. 1-tetradecanoyl-sn-glycerol 3-phosphate O-acyltransferase (n-C12:0) (EC 2.3.1.51), encoded by PCAR_RS14490 and PCAR_RS03970 and PCAR_RS15080.
- CTP + 1,2-didodecanoyl-sn-glycerol 3-phosphate <-> PPi + H+ + CDP-1,2-didodecanoylglycerol in the cytosol. CDP-diacylglycerol synthetase (n-C12:0) (EC 2.7.7.41), encoded by PCAR_RS10585 and PCAR_RS15075.
- L-Serine + CDP-1,2-didodecanoylglycerol -> CMP + 2 H+ + phosphatidylserine didodecanoyl in the cytosol. Phosphatidylserine syntase (n-C12:0) (EC 2.7.8.8), encoded by PCAR_RS15195.
- 2 H+ + phosphatidylserine didodecanoyl <-> CO2 + phosphatidylethanolamine didodecanoyl in the cytosol. Phosphatidylserine decarboxylase (n-C12:0) (EC 4.1.1.65), encoded by PCAR_RS10545.
- Glycerol-3-phosphate + CDP-1,2-didodecanoylglycerol <-> CMP + Phosphatidylglycerophosphate didodecanoyl in the cytosol. Phosphatidylglycerol synthase (n-C12:0) (EC 2.7.8.5), encoded by PCAR_RS07370 and PCAR_RS15070.
- H2O + Phosphatidylglycerophosphate didodecanoyl -> Phosphate + H+ + Phosphatidylglycerol didodecanoyl in the cytosol. phosphatidylglycerol phosphate phosphatase (n-C14:0) (EC 3.1.3.27), encoded by PCAR_RS13135.
- ATP + 1,2-Diacyl-sn-glycerol didodecanoyl <-> ADP + 1,2-didodecanoyl-sn-glycerol 3-phosphate in the cytosol. diacylglycerol kinase (n-C12:0) (EC 2.7.1.107), encoded by PCAR_RS07005.
- Glycerol-3-phosphate + Myristoyl-ACP -> ACP + 1-tetradecanoyl-sn-glycerol 3-phosphate in the cytosol. glycerol-3-phosphate acyltransferase (C14:0) (EC 2.3.1.15), encoded by PCAR_RS04005 and PCAR_RS08075.
- H+ + Myristoyl-ACP + 1-tetradecanoyl-sn-glycerol 3-phosphate -> ACP + 1,2-ditetradecanoyl-sn-glycerol 3-phosphate in the cytosol. 1-tetradecanoyl-sn-glycerol 3-phosphate O-acyltransferase (n-C14:0) (EC 2.3.1.51), encoded by PCAR_RS14490 and PCAR_RS03970 and PCAR_RS15080.
- CTP + 1,2-ditetradecanoyl-sn-glycerol 3-phosphate <-> PPi + H+ + CDP-1,2-ditetradecanoylglycerol in the cytosol. CDP-diacylglycerol synthetase (n-C14:0) (EC 2.7.7.41), encoded by PCAR_RS10585 and PCAR_RS15075.
- L-Serine + CDP-1,2-ditetradecanoylglycerol -> CMP + 2 H+ + phosphatidylserine ditetradecanoyl in the cytosol. Phosphatidylserine syntase (n-C14:0) (EC 2.7.8.8), encoded by PCAR_RS15195.
- 2 H+ + phosphatidylserine ditetradecanoyl <-> CO2 + phosphatidylethanolamine ditetradecanoyl in the cytosol. Phosphatidylserine decarboxylase (n-C14:0) (EC 4.1.1.65), encoded by PCAR_RS10545.
- Glycerol-3-phosphate + CDP-1,2-ditetradecanoylglycerol <-> CMP + Phosphatidylglycerophosphate ditetradecanoyl in the cytosol. Phosphatidylglycerol synthase (n-C14:0) (EC 2.7.8.5), encoded by PCAR_RS07370 and PCAR_RS15070.
- H2O + Phosphatidylglycerophosphate ditetradecanoyl -> Phosphate + H+ + Phosphatidylglycerol ditetradecanoyl in the cytosol. phosphatidylglycerol phosphate phosphatase (n-C14:0) (EC 3.1.3.27), encoded by PCAR_RS13135.
- ATP + 1,2-Diacyl-sn-glycerol ditetradecanoyl <-> ADP + 1,2-ditetradecanoyl-sn-glycerol 3-phosphate in the cytosol. diacylglycerol kinase (n-C14:0) (EC 2.7.1.107), encoded by PCAR_RS07005.
- 2 H+ + Glycerol-3-phosphate + Octadecenoyl-ACP -> ACP + 1-octadec-11-enoyl-sn-glycerol 3-phosphate in the cytosol. glycerol-3-phosphate acyltransferase (C18:1) (EC 2.3.1.15), encoded by PCAR_RS04005 and PCAR_RS08075.
- H+ + Octadecenoyl-ACP + 1-octadec-11-enoyl-sn-glycerol 3-phosphate -> ACP + 1,2-dioctadec-11-enoyl-sn-glycerol 3-phosphate in the cytosol. 1-octadec-7-enoyl-sn-glycerol 3-phosphate O-acyltransferase (n-C18:1) (EC 2.3.1.51), encoded by PCAR_RS14490 and PCAR_RS03970 and PCAR_RS15080.
- ATP + 1,2-Diacyl-sn-glycerol dioctadec-11-enoyl <-> ADP + 1,2-dioctadec-11-enoyl-sn-glycerol 3-phosphate in the cytosol. diacylglycerol kinase (n-C18:1) (EC 2.7.1.107), encoded by PCAR_RS07005.
- CTP + 1,2-dioctadec-11-enoyl-sn-glycerol 3-phosphate <-> PPi + H+ + CDP-1,2-dioctadec-11-enoylglycerol in the cytosol. CDP-diacylglycerol synthetase (n-C18:1) (EC 2.7.7.41), encoded by PCAR_RS10585 and PCAR_RS15075.
- L-Serine + CDP-1,2-dioctadec-11-enoylglycerol -> CMP + 2 H+ + phosphatidylserine dioctadec-11-enoyl in the cytosol. Phosphatidylserine syntase (n-C18:1) (EC 2.7.8.8), encoded by PCAR_RS15195.
- 2 H+ + phosphatidylserine dioctadec-11-enoyl <-> CO2 + phosphatidylethanolamine dioctadec-11-enoyl in the cytosol. Phosphatidylserine decarboxylase (n-C18:1) (EC 4.1.1.65), encoded by PCAR_RS10545.
- 2 H+ + Glycerol-3-phosphate + Tetradecenoyl-ACP -> ACP + 1-tetradec-7-enoyl-sn-glycerol 3-phosphate in the cytosol. glycerol-3-phosphate acyltransferase (C14:1) (EC 2.3.1.15), encoded by PCAR_RS08075 and PCAR_RS04005.
- H+ + Tetradecenoyl-ACP + 1-tetradec-7-enoyl-sn-glycerol 3-phosphate -> ACP + 1,2-ditetradec-7-enoyl-sn-glycerol 3-phosphate in the cytosol. 1-tetradec-7-enoyl-sn-glycerol 3-phosphate O-acyltransferase (n-C14:1) (EC 2.3.1.51), encoded by PCAR_RS14490 and PCAR_RS03970 and PCAR_RS15080.
- 2 H+ + Glycerol-3-phosphate + Hexadecenoyl-ACP -> ACP + 1-hexadec-9-enoyl-sn-glycerol 3-phosphate in the cytosol. glycerol-3-phosphate acyltransferase (C16:1) (EC 2.3.1.15), encoded by PCAR_RS08075 and PCAR_RS04005.
- H+ + Hexadecenoyl-ACP + 1-hexadec-9-enoyl-sn-glycerol 3-phosphate -> ACP + 1,2-dihexadec-9-enoyl-sn-glycerol 3-phosphate in the cytosol. 1-hexadec-7-enoyl-sn-glycerol 3-phosphate O-acyltransferase (n-C16:1) (EC 2.3.1.51), encoded by PCAR_RS14490 and PCAR_RS03970 and PCAR_RS15080.
- CTP + 1,2-dihexadec-9-enoyl-sn-glycerol 3-phosphate <-> PPi + H+ + CDP-1,2-dihexadec-9-enoylglycerol in the cytosol. CDP-diacylglycerol synthetase (n-C16:1) (EC 2.7.7.41), encoded by PCAR_RS10585 and PCAR_RS15075.
- L-Serine + CDP-1,2-dihexadec-9-enoylglycerol -> CMP + 2 H+ + phosphatidylserine dihexadec-9-enoyl in the cytosol. Phosphatidylserine syntase (n-C16:1) (EC 2.7.8.8), encoded by PCAR_RS15195.
- 2 H+ + phosphatidylserine dihexadec-9-enoyl <-> CO2 + phosphatidylethanolamine dihexadec-9enoyl in the cytosol. Phosphatidylserine decarboxylase (n-C16:1) (EC 4.1.1.65), encoded by PCAR_RS10545.
- Glycerol-3-phosphate + CDP-1,2-dihexadec-9-enoylglycerol <-> CMP + Phosphatidylglycerophosphate dihexadec-9-enoyl in the cytosol. Phosphatidylglycerol synthase (n-C16:1) (EC 2.7.8.5), encoded by PCAR_RS07370 and PCAR_RS15070.
- H2O + Phosphatidylglycerophosphate dihexadec-9-enoyl -> Phosphate + H+ + Phosphatidylglycerol dihexadec-9-enoyl in the cytosol. phosphatidylglycerol phosphate phosphatase (n-C16:1) (EC 3.1.3.27), encoded by PCAR_RS13135.
- ATP + 1,2-Diacyl-sn-glycerol dihexadec-9-enoyl <-> ADP + 1,2-dihexadec-9-enoyl-sn-glycerol 3-phosphate in the cytosol. diacylglycerol kinase (n-C16:1) (EC 2.7.1.107), encoded by PCAR_RS07005.
- 2 H+ + Glycerol-3-phosphate + Palmitoyl-ACP -> ACP + 1-hexadecanoyl-sn-glycerol 3-phosphate in the cytosol. glycerol-3-phosphate acyltransferase (C16:0) (EC 2.3.1.15), encoded by PCAR_RS08075 and PCAR_RS04005.
- H+ + Palmitoyl-ACP + 1-hexadecanoyl-sn-glycerol 3-phosphate -> ACP + 1,2-dihexadecanoyl-sn-glycerol 3-phosphate in the cytosol. 1-hexadecanoyl-sn-glycerol 3-phosphate O-acyltransferase (n-C16:0) (EC 2.3.1.51), encoded by PCAR_RS14490 and PCAR_RS03970 and PCAR_RS15080.
- ATP + 1,2-Diacyl-sn-glycerol dihexadecanoyl <-> ADP + 1,2-dihexadecanoyl-sn-glycerol 3-phosphate in the cytosol. diacylglycerol kinase (n-C16:0) (EC 2.7.1.107), encoded by PCAR_RS07005.
- CTP + 1,2-dihexadecanoyl-sn-glycerol 3-phosphate <-> PPi + H+ + CDP-1,2-dihexadecanoylglycerol in the cytosol. CDP-diacylglycerol synthetase (n-C16:0) (EC 2.7.7.41), encoded by PCAR_RS10585 and PCAR_RS15075.
- L-Serine + CDP-1,2-dihexadecanoylglycerol -> CMP + 2 H+ + phosphatidylserine dihexadecanoyl in the cytosol. Phosphatidylserine syntase (n-C16:0) (EC 2.7.8.8), encoded by PCAR_RS15195.
- 2 H+ + phosphatidylserine dihexadecanoyl <-> CO2 + phosphatidylethanolamine dihexadecanoyl in the cytosol. Phosphatidylserine decarboxylase (n-C16:0) (EC 4.1.1.65), encoded by PCAR_RS10545.
- H2O + Glycerophosphocholine -> H+ + Glycerol-3-phosphate + Choline in the cytosol. sn-Glycero-3-phosphocholine glycerophosphohydrolase (EC 3.1.4.2, 3.1.4.46), encoded by PCAR_RS12730 and PCAR_RS10275.
- H2O + Glycerophosphoethanolamine -> H+ + Glycerol-3-phosphate + Aminoethanol in the cytosol. sn-Glycero-3-phosphoethanolamine glycerophosphohydrolase (EC 3.1.4.2, 3.1.4.46), encoded by PCAR_RS12730 and PCAR_RS10275.

Subsystem: Glycerophospholipid metabolism